Aromatic Compounds Degradation, Nicotinic acid pathway in an organism or community that the file does not name
Subsystem of SyringaeB728a (uditakankananonononono/mega27-02-virtual-cell), a genome-scale metabolic model of an organism or community that the file does not name. It holds 5 reactions and 1 gene.
The model file names no subsystems; reactions are grouped by the subsystem or pathway that their identifiers have in BiGG, VMH, KEGG or MetaCyc, so a group may be only a fragment of its pathway.

1. 6 hydroxynicotinic acid monooxygenase, EC 1.14.13.114
   6-Hydroxynicotinate + 2 H+ + NADH + O2 -> CO2 + 2,5-Dihydroxypyridine + H2O + NAD+  (cytosol)
   Genes: Psyr_0093

2. 2 5 dihydroxypyridine dioxygenase, EC 1.13.11.9
   2,5-Dihydroxypyridine + O2 -> H+ + N-Formyl maleamic acid  (cytosol)

3. N Formyl maleate deformylase, EC 3.5.1.106
   H2O + N-Formyl maleamic acid -> Formate + H+ + Maleamate  (cytosol)

4. Pyrazinamidase, EC 3.5.1.107
   H2O + Maleamate -> Maleate + Ammonium  (cytosol)

5. Maleate cis trans isomerase, EC 5.2.1.1
   Maleate <-> Fumarate  (cytosol)